One subsystem of bin35.fa_assembly.RAST.mdl (vicru93/Community-scale-metabolic-modelling-in-AD), a genome-scale metabolic model of an organism or community that the file does not name: 9 reactions and 18 genes.
The model file names no subsystems; reactions are grouped by the subsystem or pathway that their identifiers have in BiGG, VMH, KEGG or MetaCyc, so a group may be only a fragment of its pathway.

1. D-Glyceraldehyde-3-phosphate:NAD+ oxidoreductase(phosphorylating), EC 1.2.1.59, 1.2.1.12
   NAD + Phosphate + Glyceraldehyde3-phosphate <-> NADH + H+ + 1,3-Bisphospho-D-glycerate  (cytosol)
   Genes: bin35.fa_assembly.RAST.CDS.776_mRNA and bin35.fa_assembly.RAST.CDS.776

2. Ethanol:NAD+ oxidoreductase, EC 1.1.1.1, 1.1.1.71
   NAD + Ethanol <-> NADH + H+ + Acetaldehyde  (cytosol)
   Genes: bin35.fa_assembly.RAST.CDS.294_mRNA and bin35.fa_assembly.RAST.CDS.770 and bin35.fa_assembly.RAST.CDS.294

3. 2-phospho-D-glycerate hydro-lyase (phosphoenolpyruvate-forming), EC 4.2.1.11
   2-Phospho-D-glycerate <-> H2O + Phosphoenolpyruvate  (cytosol)
   Genes: bin35.fa_assembly.RAST.CDS.1080_mRNA and bin35.fa_assembly.RAST.CDS.1080

4. ATP:pyruvate 2-O-phosphotransferase, EC 2.7.1.40
   ADP + Phosphoenolpyruvate + H+ -> ATP + Pyruvate  (cytosol)
   Genes: bin35.fa_assembly.RAST.CDS.55 and bin35.fa_assembly.RAST.CDS.55_mRNA and bin35.fa_assembly.RAST.CDS.1693

5. pyruvate:ferredoxin 2-oxidoreductase (CoA-acetylating), EC 1.2.7.1, 1.2.7.-
   CoA + Pyruvate + 2 Oxidizedferredoxin -> CO2 + Acetyl-CoA + H+ + 2 Reducedferredoxin  (cytosol)
   Genes: (bin35.fa_assembly.RAST.CDS.1691_mRNA and bin35.fa_assembly.RAST.CDS.1692 and bin35.fa_assembly.RAST.CDS.1691 and bin35.fa_assembly.RAST.CDS.1692_mRNA) or bin35.fa_assembly.RAST.CDS.1281 or bin35.fa_assembly.RAST.CDS.1282 or bin35.fa_assembly.RAST.CDS.1281

6. pyruvate:thiamin diphosphate acetaldehydetransferase (decarboxylating), EC 1.2.4.1, 4.1.1.1, 2.2.1.6
   Pyruvate + TPP + H+ -> 2-Hydroxyethyl-ThPP + CO2  (cytosol)

7. ATP:alpha-D-glucose 6-phosphotransferase, EC 2.7.1.1, 2.7.1.2
   ATP + ALPHA-D-GLUCOSE <-> ADP + H+ + 6-O-phosphonato-alpha-D-glucopyranose  (cytosol)
   Genes: bin35.fa_assembly.RAST.CDS.1602 and bin35.fa_assembly.RAST.CDS.1602_mRNA

8. D-glyceraldehyde-3-phosphate aldose-ketose-isomerase, EC 5.3.1.1
   Glyceraldehyde3-phosphate -> Glycerone-phosphate  (cytosol)

9. D-glucose-6-phosphate aldose-ketose-isomerase, EC 5.3.1.9
   D-glucose-6-phosphate -> D-fructose-6-phosphate  (cytosol)

Subsystem: Glycolysis / Gluconeogenesis